Respiration in Micrococcus luteus SK58
Subsystem of AGORA2 Micrococcus luteus SK58, a genome-scale metabolic model of Micrococcus luteus SK58, version 2.01. It holds 10 reactions and 18 genes.
Reactions are grouped by the subsystem they have in other AGORA2 strains.

- ADP [cytoplasm] + 4 H+ [extracellular] + phosphate [cytoplasm] => ATP [cytoplasm] + H2O [cytoplasm] + 3 H+ [cytoplasm]. ATP synthase (four protons for one ATP) (EC 3.6.3.14), encoded by unknown gene and HMPREF0569_RS08915 and unknown gene and HMPREF0569_RS08910 and unknown gene and HMPREF0569_RS08920 and unknown gene and HMPREF0569_RS08905 and HMPREF0569_RS08900.
- 2 Ferrocytochrome C + 2 H+ + 0.5 O2 => 2 Ferricytochrome c + H2O in the cytoplasm. cytochrome-c oxidase (2 protons) (EC 1.9.3.1), encoded by HMPREF0569_RS02375 or HMPREF0569_RS02370 or HMPREF0569_RS02155.
- 2 Ferrocytochrome C [cytoplasm] + 6 H+ [cytoplasm] + 0.5 O2 [cytoplasm] => 2 Ferricytochrome c [cytoplasm] + H2O [cytoplasm] + 4 H+ [extracellular]. cytochrome-c oxidase (H+/e- = 2) (EC 1.9.3.1), encoded by HMPREF0569_RS02375 and HMPREF0569_RS02370 and HMPREF0569_RS02155 and unknown gene.
- 2 H+ [cytoplasm] + 0.5 O2 [cytoplasm] + Ubiquinol-8 [cytoplasm] => H2O [cytoplasm] + 2 H+ [extracellular] + Ubiquinone-8 [cytoplasm]. cytochrome oxidase bd (ubiquinol-8: 2 protons) (EC 1.10.3.14), encoded by (unknown gene and HMPREF0569_RS07055 and unknown genes and HMPREF0569_RS02165 and unknown gene and HMPREF0569_RS02170 and unknown genes.
- Reduced ferredoxin + NADP+ <=> Oxidized ferredoxin + H+ + NADPH in the cytoplasm. ferredoxin oxidoreductase (EC 1.18.1.2), encoded by HMPREF0569_RS00545 or HMPREF0569_RS05530.
- H+ + NADH + Ubiquinone-8 => NAD+ + Ubiquinol-8 in the cytoplasm. NADH dehydrogenase (ubiquinone-8 ) (EC 1.6.5.3), encoded by HMPREF0569_RS06980.
- 2-Demethylmenaquinone 8 + H+ + NADH => 2-Demethylmenaquinol 8 + NAD+ in the cytoplasm. NADH dehydrogenase (demethylmenaquinone-8 & 0 protons) (EC 1.6.5.3), encoded by HMPREF0569_RS06980.
- 4 H+ [cytoplasm] + Menaquinol 8 [cytoplasm] + 0.5 O2 [cytoplasm] => H2O [cytoplasm] + 4 H+ [extracellular] + Menaquinone 8 [cytoplasm]. Cytochrome oxidase, proton pump (Menaquinol) (EC 1.10.3.12), encoded by 596312.3.411_7.peg or 596312.3.452_8.peg or 596312.3.453_6.peg or 596312.3.454_5.peg.
- H+ + Menaquinone 8 + NADH => Menaquinol 8 + NAD+ in the cytoplasm. NADH dehydrogenase (menaquinone-8 & 0 protons) (EC 1.6.5.3), encoded by HMPREF0569_RS06980.
- 2 H+ [cytoplasm] + Menaquinol 8 [cytoplasm] + 0.5 O2 [cytoplasm] => H2O [cytoplasm] + 2 H+ [extracellular] + Menaquinone 8 [cytoplasm]. cytochrome oxidase bd (menaquinol-8: 2 protons) (EC 1.10.3.12), encoded by HMPREF0569_RS02170 or HMPREF0569_RS02165 or HMPREF0569_RS07055.